Path2Models BMID000000140554: alpha-Linolenic acid metabolism
Organism: Vibrio fischeri (strain MJ11)
5 reactions and 3 genes.
The model assigns no subsystems; reactions are grouped by the KEGG pathway of their KEGG reaction, so a group may be only a fragment of its pathway. Arrows are two-way because the pipeline did not curate directions.

- CoA + OPC4-3-ketoacyl-CoA ⇌ acetyl-CoA(4-) + jasmonoyl-CoA in the intracellular. R07899 (EC 2.3.1.16), encoded by VFMJ11_0023 or VFMJ11_1944. KEGG R07899.
- CoA + OPC6-3-ketoacyl-CoA ⇌ acetyl-CoA(4-) + OPC4-CoA in the intracellular. R07895 (EC 2.3.1.16), encoded by VFMJ11_0023 or VFMJ11_1944. KEGG R07895.
- CoA + OPC8-3-ketoacyl-CoA ⇌ acetyl-CoA(4-) + OPC6-CoA in the intracellular. R07891 (EC 2.3.1.16), encoded by VFMJ11_0023 or VFMJ11_1944. KEGG R07891.
- alpha-linolenate + 1-acylglycerophosphocholine ⇌ a 1,2-diacyl-sn-glycero-3-phosphocholine + H2O in the intracellular. R07859 (EC 3.1.1.4), encoded by VFMJ11_1652. KEGG R07859.
- 2-acylglycerophosphocholine + alpha-linolenate ⇌ a 1,2-diacyl-sn-glycero-3-phosphocholine + H2O in the intracellular. R07860 (EC 3.1.1.32), encoded by VFMJ11_1652. KEGG R07860.